A KEGG organism pathway
Organism: Chlamydia trachomatis F/SW5 (Prokaryotes > Bacteria > Chlamydiota > Chlamydia)
Derived from the reference map by orthology, which does not show that the pathway is active here.

Reactions:
- Dephospho-CoA => CoA. ATP + Dephospho-CoA <=> ADP + CoA (R00130, EC 2.7.1.24). Catalysed by dephospho-CoA kinase: FSW5_5011.
- CoA + Apo-[acyl-carrier protein] => Acyl-carrier protein + Adenosine 3',5'-bisphosphate. CoA + Apo-[acyl-carrier protein] <=> Adenosine 3',5'-bisphosphate + Acyl-carrier protein (R01625, EC 2.7.8.7). Catalysed by holo-[acyl-carrier protein] synthase: acpS (FSW5_1011).

This pathway is Pantothenate and CoA biosynthesis - Chlamydia trachomatis F/SW5.
KEGG pathway cfw00770
Class: Metabolism > Metabolism of cofactors and vitamins
